AGORA2 Staphylococcus aureus subsp aureus CIG1612: Purine catabolism
Organism: Staphylococcus aureus subsp aureus CIG1612
10 reactions and 10 genes.

- 5-amino-1-(5-phospho-D-ribosyl)imidazole-4-carboxylate + H+ => 5-amino-1-(5-phospho-D-ribosyl)imidazole + CO2 in the cytosol. 5aizc decarboxylase (EC 4.1.1.21), encoded by (DH51_RS11965 and DH51_RS11970) or DH51_RS11970 or DH51_RS11965.
- Adenosine + H2O => Adenine + D-ribose in the cytosol. adenosine hydrolase (EC 3.2.2.8), encoded by DH51_RS07795.
- 2-deoxyadenosine + phosphate <=> 2-Deoxy-D-ribose 1-phosphate + Adenine in the cytosol. Purine-Nucleoside Phosphorylase (Deoxyadenosine) (EC 2.4.2.1), encoded by DH51_RS06810 or DH51_RS18135.
- Deoxyguanosine + phosphate <=> 2-Deoxy-D-ribose 1-phosphate + Guanine in the cytosol. Purine-Nucleoside Phosphorylase (Deoxyguanosine) (EC 2.4.2.1, 2.4.2.4), encoded by DH51_RS06810 or DH51_RS18135.
- Deoxyinosine + phosphate <=> 2-Deoxy-D-ribose 1-phosphate + Hypoxanthine in the cytosol. Purine-Nucleoside Phosphorylase (Deoxyinosine) (EC 2.4.2.1, 2.4.2.4), encoded by DH51_RS18135 or DH51_RS06810.
- Inosine + phosphate <=> Hypoxanthine + alpha-D-Ribose 1-phosphate in the cytosol. Purine-Nucleoside Phosphorylase (Inosine) (EC 2.4.2.1, 2.4.2.15), encoded by DH51_RS06810 or DH51_RS18135.
- Guanosine + phosphate <=> Guanine + alpha-D-Ribose 1-phosphate in the cytosol. Purine-Nucleoside Phosphorylase (Guanosine) (EC 2.4.2.1, 2.4.2.15), encoded by DH51_RS06810 or DH51_RS18135.
- H2O + IMP => Inosine + phosphate in the cytosol. 5-Nucleotidase (IMP) (EC 3.1.3.5, 3.1.3.99), encoded by DH51_RS06730 or DH51_RS18660.
- 5-Phospho-alpha-D-ribose 1-diphosphate + Xanthine => Diphosphate + Xanthosine 5-phosphate in the cytosol. xanthine phosphoribosyltransferase (EC 2.4.2.22, 2.4.2.8), encoded by 931448.3.959.peg.
- Diphosphate + Xanthosine 5-phosphate <=> 5-Phospho-alpha-D-ribose 1-diphosphate + Xanthine in the cytosol. Xanthine phosphoribosyltransferase, reversible (EC 2.4.2.22, 2.4.2.8), encoded by DH51_RS09325 or DH51_RS08650.

Genes: DH51_RS11965, DH51_RS11970, DH51_RS07795, DH51_RS06730, DH51_RS18660, DH51_RS06810, DH51_RS18135, 931448.3.959.peg, DH51_RS09325, DH51_RS08650